One subsystem of 1144317.0 (lanl/friendlyNets), a genome-scale metabolic model of Acidovorax sp. CF316: 7 reactions and 7 genes.
The model file names no subsystems; reactions are grouped by the subsystem or pathway that their identifiers have in BiGG, VMH, KEGG or MetaCyc, so a group may be only a fragment of its pathway.

1. pyridoxine 5'-phosphate synthase, EC 2.6.99.2
   1-deoxy-D-xylulose5-phosphate + 3-Amino-2-oxopropyl phosphate -> Pyridoxine phosphate + 2 H2O + Phosphate + H+  (cytosol)
   Genes: EJE51082.1

2. Pyridoxine 5-phosphate:oxygen oxidoreductase (deaminating), EC 1.4.3.5
   O2 + Pyridoxine phosphate -> Pyridoxal phosphate + H2O2  (cytosol)
   Genes: EJE52940.1

3. Pyridoxamine-5'-phosphate:oxygen oxidoreductase (deaminating), EC 1.4.3.5
   Pyridoxamine phosphate + H2O + O2 -> Pyridoxal phosphate + NH3 + H2O2  (cytosol)
   Genes: EJE52940.1

4. NAD-dependent threonine 4-phosphate dehydrogenase, EC 1.1.1.262
   4-(Phosphonooxy)-threonine + NAD <-> 2-Amino-3-oxo-4-phosphonooxybutyrate + NADH + H+  (cytosol)
   Genes: EJE51977.1 or EJE48530.1

5. Pyridoxine:NADP+ 4-oxidoreductase, EC 1.1.1.65
   Pyridoxol + NADP <-> Pyridoxal + NADPH + H+  (cytosol)
   Genes: EJE50365.1

6. O-Phospho-4-hydroxy-L-threonine phospho-lyase (adding water), EC 4.2.3.1
   H2O + 4-(Phosphonooxy)-threonine -> 4-Hydroxy-L-threonine + Phosphate  (cytosol)
   Genes: EJE54535.1

7. O-Phospho-4-hydroxy-L-threonine:2-oxoglutarate aminotransferase, EC 2.6.1.52
   2-Oxoglutarate + 4-(Phosphonooxy)-threonine <-> 2-Oxo-3-hydroxy-4-phosphobutanoate + L-Glutamate  (cytosol)
   Genes: EJE53438.1

Genes: EJE51082.1, EJE52940.1, EJE51977.1, EJE48530.1, EJE50365.1, EJE54535.1, EJE53438.1

Subsystem: Vitamin B6 metabolism